Glyoxylate and dicarboxylate metabolism in Bacteroides fluxus YIT 12057
Subsystem of 763034.3 (emmamglass/ProbioticsAndWomensHealth), a genome-scale metabolic model of Bacteroides fluxus YIT 12057. It holds 9 reactions and 14 genes.
The model file names no subsystems; reactions are grouped by the subsystem or pathway that their identifiers have in BiGG, VMH, KEGG or MetaCyc, so a group may be only a fragment of its pathway.
Gene identifiers with a prefix, such as bun:Bun01g_15910, appear to be sequence matches in KEGG and can belong to other species.

reaction | equation | compartment | EC | gene rule | PMID
Phosphoglycolate Phosphatase, Glyoxysomal | 2-Phosphoglycolate + H2O -> Glycolate + Phosphate | cytosol | 3.1.3.18 | bun:Bun01g_15910 or bzg:C4H11_04190 | -
Glycolate dehydrogenase (NAD) | NAD + Glycolate <-> NADH + Glyoxalate + H+ | cytosol | 1.1.1.26, 1.1.1.29, 1.1.99.14 | bhl:Bache_2637 | -
2-Keto-4-Hydroxyglutaric Aldolase | 4-Hydroxy-2-oxoglutarate <-> Glyoxalate + Pyruvate | cytosol | 4.1.3.16, 4.1.3.42 | bcel:BcellWH2_05214 | -
(S)-2-Hydroxy-Acid Oxidase | O2 + Glycolate -> H2O2 + Glyoxalate | cytosol | 1.1.3.15 | ftc:DA46_2022 | -
1,2-Ethanediol:Nad+ Oxidoreductase | 1,2-Ethanediol + NAD <-> NADH + H+ + Glycolaldehyde | cytosol | 1.1.1.77 | bvs:BARVI_11200 | -
(2S)-ethylmalonyl-CoA epimerase | Ethylmalonyl-CoA <-> (2R)-ethylmalonyl-CoA | cytosol | 5.1.99.1 | bhl:Bache_1686 | -
Formyltetrahydrofolate Hydrolase | H2O + 10-Formyltetrahydrofolate <-> Formate + H+ + Tetrahydrofolate | cytosol | 3.5.1.10 | bcel:BcellWH2_05049 | -
Nad+ Oxidoreductase | NAD + Formate -> NADH + CO2 | cytosol | 1.17.1.9, 1.2.1.2 | tos:Theos_1375 | -
Aminomethyltransferase | Tetrahydrofolate + NAD + Glycine <-> 5-10-Methylenetetrahydrofolate + NADH + CO2 + NH3 | cytosol | 1.4.4.2, 1.8.1.4, 2.1.2.10 | bun:Bun01g_04950 or bhl:Bache_0734 or bun:Bun01g_20810 or bis:DXK01_008440 or bhl:Bache_2610 | -

Genes: bun:Bun01g_15910, bzg:C4H11_04190, bun:Bun01g_04950, bhl:Bache_0734, bun:Bun01g_20810, bis:DXK01_008440, bhl:Bache_2610, bvs:BARVI_11200, bcel:BcellWH2_05214, bhl:Bache_2637, ftc:DA46_2022, bhl:Bache_1686, tos:Theos_1375, bcel:BcellWH2_05049